Cardiolipin Biosynthesis CL(18:1(9Z)/20:4(5Z,8Z,11Z,14Z)/22:5(7Z,10Z,13Z,16Z,19Z)/16:1(9Z)) (SMP0293135)

Organism: Mus musculus
Category: Metabolite Pathway / Metabolic

Summary:
Cardiolipin (CL) is an important component of the inner mitochondrial membrane where it constitutes about 20% of the total lipid composition. It is essential for the optimal function of numerous enzymes that are involved in mitochondrial energy metabolism (Wikipedia). Cardiolipin biosynthesis occurs mainly in the mitochondria, but there also exists an alternative synthesis route for CDP-diacylglycerol that takes place in the endoplasmic reticulum. This second route may supplement this pathway. All membrane-localized enzymes are coloured dark green in the image. First, dihydroxyacetone phosphate (or glycerone phosphate) from glycolysis is used by the cytosolic enzyme glycerol-3-phosphate dehydrogenase [NAD(+)] to synthesize sn-glycerol 3-phosphate. Second, the mitochondrial outer membrane enzyme glycerol-3-phosphate acyltransferase esterifies an acyl-group to the sn-1 position of sn-glycerol 3-phosphate to form 1-acyl-sn-glycerol 3-phosphate (lysophosphatidic acid or LPA). Third, the enzyme 1-acyl-sn-glycerol-3-phosphate acyltransferase converts LPA into phosphatidic acid (PA or 1,2-diacyl-sn-glycerol 3-phosphate) by esterifying an acyl-group to the sn-2 position of the glycerol backbone. PA is then transferred to the inner mitochondrial membrane to continue cardiolipin synthesis. Fourth, magnesium-dependent phosphatidate cytidylyltransferase catalyzes the conversion of PA into CDP-diacylglycerol. Fifth, CDP-diacylglycerol--glycerol-3-phosphate 3-phosphatidyltransferase synthesizes phosphatidylglycerophosphate (PGP). Sixth, phosphatidylglycerophosphatase and protein-tyrosine phosphatase dephosphorylates PGP to form phosphatidylglycerol (PG). Last, cardiolipin synthase catalyzes the synthesis of cardiolipin by transferring a phosphatidyl group from a second CDP-diacylglycerol to PG. It requires a divalent metal cation cofactor.

Proteins:
Glycerol-3-phosphate dehydrogenase [NAD(+)], cytoplasmic (Gpd1, P13707); Glycerol-3-phosphate dehydrogenase [NAD(+)], cytoplasmic (Gpd1, Q5DTS5); 1-Acyl-sn-glycerol-3-phosphate acyltransferase epsilon (Agpat5, Q9D1E8); 1-acyl-sn-glycerol-3-phosphate acyltransferase epsilon (Agpat5, Q8CGN6); Phosphatidate cytidylyltransferase 2 (Cds2, Q99L43); Phosphatidate cytidylyltransferase 2 (Cds2, Q6NSU1); CDP-diacylglycerol--glycerol-3-phosphate 3-phosphatidyltransferase, mitochondrial (Pgs1, Q8BHF7); CDP-diacylglycerol--glycerol-3-phosphate 3-phosphatidyltransferase, mitochondrial (Pgs1, Q8R4R7); Phosphatidylglycerophosphatase and protein-tyrosine phosphatase 1 (Ptpmt1, Q66GT5); Phosphatidylglycerophosphatase and protein-tyrosine phosphatase 1 (Ptpmt1, Q9D622); Glycerol-3-phosphate acyltransferase; Cardiolipin synthase

Genes in the diagram:
Gpam, Crls1

Metabolites:
Arachidonyl-CoA; CDP-DG(18:1(9Z)/20:4(5Z,8Z,11Z,14Z)); CDP-DG(22:5(7Z,10Z,13Z,16Z,19Z)/16:1(9Z)); Coenzyme A; Cytidine monophosphate; Cytidine triphosphate; Dihydroxyacetone phosphate; Glycerol 3-phosphate; Hydrogen Ion; LysoPA(18:1(9Z)/0:0); NAD; NADH; Oleoyl-CoA; PA(18:1(9Z)/20:4(5Z,8Z,11Z,14Z)); PG(16:0/16:0); PGP(18:1(9Z)/20:4(5Z,8Z,11Z,14Z)); Phosphate; Pyrophosphate; Water

Reactions among these elements:
1. Dihydroxyacetone phosphate + NADH => Glycerol 3-phosphate + NAD; enzyme: Glycerol-3-phosphate dehydrogenase [NAD(+)], cytoplasmic (Gpd1)
2. Oleoyl-CoA + Glycerol 3-phosphate => Coenzyme A + LysoPA(18:1(9Z)/0:0); enzyme: Glycerol-3-phosphate acyltransferase (Gpam), glycerol-3-phosphate acyltransferase
3. LysoPA(18:1(9Z)/0:0) + Arachidonyl-CoA => PA(18:1(9Z)/20:4(5Z,8Z,11Z,14Z)) + Coenzyme A; enzyme: 1-Acyl-sn-glycerol-3-phosphate acyltransferase epsilon (Agpat5)
4. Cytidine triphosphate + PA(18:1(9Z)/20:4(5Z,8Z,11Z,14Z)) => Pyrophosphate + CDP-DG(18:1(9Z)/20:4(5Z,8Z,11Z,14Z)); enzyme: Phosphatidate cytidylyltransferase 2 (Cds2)
5. CDP-DG(18:1(9Z)/20:4(5Z,8Z,11Z,14Z)) + Glycerol 3-phosphate => PGP(18:1(9Z)/20:4(5Z,8Z,11Z,14Z)) + Cytidine monophosphate; enzyme: CDP-diacylglycerol--glycerol-3-phosphate 3-phosphatidyltransferase, mitochondrial (Pgs1)

References:
PMID 3027100, PMID 3755721, PMID 3015943, PMID 1721057, PMID 16682971, PMID 16141072